EMBL GEMs Mycoplasma pneumoniae M129, a genome-scale metabolic model of Mycoplasma pneumoniae M129: subsystems with one or two reactions
The model file names no subsystems; reactions are grouped by the subsystem or pathway that their identifiers have in BiGG, VMH, KEGG or MetaCyc, so a group may be only a fragment of its pathway.

- 2 Acetyl-CoA ⇌ Acetoacetyl-CoA + CoA in the cytosol. Acetyl-CoA C-acetyltransferase (EC 2.3.1.9), no gene assigned.
Subsystem: Membrane Lipid Metabolism

- AMP + Inorganic triphosphate ⇌ ADP + Diphosphate in the cytosol. Adenylate kinase (Inorganic triphosphate) (EC 2.7.4.3), encoded by NP_109873.1.
Subsystem: Nucleotide Metabolism

- DAMP + DATP ⇌ 2 DADP in the cytosol. Adenylate kinase (d form), encoded by NP_109873.1.
Subsystem: Nucleotides

- NAD+ + Dihydrolipoamide → H+ + NADH + Lipoamide in the cytosol. Pyruvate dehydrogenase (dihydrolipoamide dehydrogenase) reversible (EC 1.8.1.4), encoded by NP_110078.1.
- 2-Oxoglutarate + H+ + Lipoamide ⇌ CO2 + S Succinyldihydrolipoamide in the cytosol. Oxoglutarate dehydrogenase (lipoamide) (EC 1.2.4.2), no gene assigned.
Subsystem: TCA cycle

- Formaldehyde + H2O + NAD+ → Formate + 2 H+ + NADH in the cytosol. Aldehyde dehydrogenase  formaldehyde  NAD (EC 1.2.1.46), no gene assigned.
Subsystem: Redox Metabolism

- Cys-Gly + H2O → L-Cysteine + Glycine in the cytosol. Alanyl aminopeptidase (cys-gly) (EC 3.4.13.18), encoded by NP_110261.1.
- ATP + GTP + H2O + Sulfate → Adenosine 5'-phosphosulfate + GDP + Phosphate + Diphosphate in the cytosol. Sulfate adenyltransferase (EC 2.7.7.4), encoded by NP_110354.1.
Subsystem: Cysteine Metabolism

- Adenosine 5'-phosphosulfate + Reduced thioredoxin → AMP + 2 H+ + Sulfite + Oxidized thioredoxin in the cytosol. Adenosine 5'-phosphosulfate reductase; (EC 1.8.4.10), no gene assigned.
Subsystem: Sulfur metabolism

- Ornithine [cytosol] + L-Arginine [extracellular space] ⇌ L-Arginine [cytosol] + Ornithine [extracellular space]. Arginine/ornithine antiporter, no gene assigned.
Subsystem: ARG transport

- 2-Oxoglutarate + L-Aspartate ⇌ L-Glutamate + Oxaloacetate in the cytosol. Aspartate transaminase (EC 2.6.1.1), no gene assigned.
Subsystem: Alanine and Aspartate Metabolism

- L-Allo-threonine + NADP+ ⇌ L-2-Amino-3-oxobutanoate + H+ + NADPH in the cytosol. L-allo-threonine dehydrogenase (EC 1.1.1.381), no gene assigned.
Subsystem: Threonine and Lysine Metabolism

- CoA + 4 H+ + O-Succinylbenzoyl-CoA ⇌ Succinyl-CoA + Benzoyl-CoA in the cytosol. Benzoylsuccinyl-CoA thiolase, no gene assigned.
- 4 H+ + Succinyl-CoA + Benzoate ⇌ Succinate + Benzoyl-CoA in the cytosol. Succinyl:benzoate CoA transferase, no gene assigned.
Subsystem: Aromatic Compound degradation

- ATP + Butyrate (n-C4:0) → ADP + Butanoyl phosphate in the cytosol. Butyrate kinase (EC 2.7.2.7), no gene assigned.
- Butanoyl-CoA + Phosphate ⇌ CoA + Butanoyl phosphate in the cytosol. Phosphate butyryltransferase (EC 2.3.1.19), encoded by NP_110116.1.
Subsystem: Butanoate metabolism

- ATP + CO2 + Ammonium ⇌ ADP + Carbamoyl phosphate + 2 H+ in the cytosol. Carbamate kinase (EC 2.7.2.2), encoded by NP_109995.1.
Subsystem: Nitrogen metabolism

- ATP + L-Glutamine + H2O + UTP → ADP + CTP + L-Glutamate + 2 H+ + Phosphate in the cytosol. CTP synthase (glutamine) (EC 6.3.4.2), no gene assigned.
- DATP + GMP ⇌ DADP + GDP in the cytosol. Guanylate kinase  GMPdATP (EC 2.7.4.8), encoded by NP_109934.1.
Subsystem: Purine and Pyrimidine Biosynthesis

- D-Fructose 1-phosphate ⇌ Dihydroxyacetone phosphate + D-Glyceraldehyde in the cytosol. D Fructose 1 phosphate D glyceraldehyde 3 phosphate lyase (EC 4.1.2.13), encoded by NP_109713.1.
Subsystem: Fructose and mannose metabolism

- Acetoacetate + Succinyl-CoA → Acetoacetyl-CoA + Succinate in the cytosol. 3-oxoacid CoA-transferase (Succinyl-CoA: acetoacetate) (EC 2.8.3.5), no gene assigned.
- Menaquinone 8 [cytosol] + Succinate [cytosol] + 2 H+ [periplasm] → Fumarate [cytosol] + 2 H+ [cytosol] + Menaquinol 8 [cytosol]. Fumarate reductase / succinate dehydrogenase (irreversible) (periplasmic, membrane potential dissipating), no gene assigned.
Subsystem: Central Metabolism

- Glycine + H+ + Lipoylprotein → CO2 + S Aminomethyldihydrolipoylprotein in the cytosol. Glycine-cleavage complex (EC 1.4.4.2), no gene assigned.
Subsystem: Glycine, serine and threonine metabolism

- 5,6,7,8-Tetrahydrofolate + S Aminomethyldihydrolipoylprotein → 5,10-Methylenetetrahydrofolate + Ammonium + Dihydrolipolprotein in the cytosol. Glycine cleavage complex (EC 2.1.2.10), no gene assigned.
Subsystem: One carbon pool by folate

- L-Serine + 5,6,7,8-Tetrahydrofolate ⇌ Glycine + H2O + 5,10-Methylenetetrahydrofolate in the cytosol. Glycine hydroxymethyltransferase, reversible (EC 2.1.2.1), encoded by NP_110265.1.
- NAD+ + L-Threonine → L-2-Amino-3-oxobutanoate + H+ + NADH in the cytosol. L-threonine dehydrogenase (EC 1.1.1.103), no gene assigned.
Subsystem: Glycine and Serine Metabolism

- Reduced thioredoxin + L methionine R oxide → H2O + L-Methionine + Oxidized thioredoxin in the cytosol. L methionine R oxide reductase  trdrd, encoded by NP_110351.1.
- Hydrogen peroxide + L-Methionine → H2O + L methionine R oxide in the cytosol. L methionine R oxide  H2O2, encoded by NP_110351.1.
Subsystem: Amino acids and related molecules

- FADH2 + H+ + 5,10-Methylenetetrahydrofolate → 5-Methyltetrahydrofolate + FAD in the cytosol. 5,10-methylenetetrahydrofolate reductase (FADH2) (EC 1.7.99.5), no gene assigned.
Subsystem: Vitamins and Cofactor Biosynthesis

- ATP + Deamino-NAD+ + L-Glutamine + H2O → AMP + L-Glutamate + H+ + NAD+ + Diphosphate in the cytosol. Nicotinate-mononucleotide adenylyltransferase (EC 6.3.5.1), encoded by NP_110251.1.
- H+ + Nicotinamide + 5-Phospho-alpha-D-ribose 1-diphosphate → NMN + Diphosphate in the cytosol. NMN synthetase (EC 2.4.2.12), encoded by NP_109735.1.
Subsystem: NAD Metabolism

- ATP + H2O → ADP + H+ + Phosphate in the cytosol. Nucleoside-triphosphatase (ATP) (EC 3.6.4.9), encoded by NP_109937.1 or NP_110122.1 or NP_110360.1.
- ATP + H2O → ADP + H+ + Phosphate in the cytosol. ATP maintenance requirement (EC 3.6.1.15, 3.6.1.3, 3.6.1.5), spontaneous (no gene).
Subsystem: Biomass and maintenance functions

- H2O + Diphosphate → H+ + 2 Phosphate in the cytosol. Inorganic diphosphatase (EC 3.6.1.1), encoded by NP_110216.1.
- H2O + Inorganic triphosphate → H+ + Phosphate + Diphosphate in the cytosol. Inorganic triphosphatase (EC 3.6.1.25), no gene assigned.
Subsystem: Anaplerotic Reactions

- ATP + Alpha-D-Ribose 5-phosphate ⇌ AMP + H+ + 5-Phospho-alpha-D-ribose 1-diphosphate in the cytosol. Phosphoribosylpyrophosphate synthetase (EC 2.7.6.1), encoded by NP_109761.1.
Subsystem: Histidine metabolism

- O2 + Pyridoxine → Hydrogen peroxide + Pyridoxal in the cytosol. Pyridoxine oxidase (EC 1.4.3.5), no gene assigned.
Subsystem: Vitamin B6 metabolism

- L-Allo-threonine → Acetaldehyde + Glycine in the cytosol. L-allo-Threonine Aldolase (EC 4.1.2.5), encoded by NP_110265.1.
- L-Threonine → Acetaldehyde + Glycine in the cytosol. Threonine aldolase (EC 4.1.2.5), encoded by NP_110265.1.
Subsystem: Glycine, serine, alanine, and threonine metabolism

- 2 H+ + H2O + Urea → CO2 + 2 Ammonium in the cytosol. Urease (EC 3.5.1.5), no gene assigned.
Subsystem: UREA CYCLE